A KEGG organism pathway
Organism: Bacteroides parvus (Prokaryotes > Bacteria > Bacteroidota > Bacteroides) (part 2 of 6)
Projected from a reference pathway through KEGG orthologs, so not all of it need apply to this organism.

Reaction sequence 10:
(7) 7-Carboxy-7-carbaguanine <=> 7-Cyano-7-carbaguanine. 2 ATP + Ammonia + 7-Carboxy-7-carbaguanine <=> 2 AMP + 2 Diphosphate + 7-Cyano-7-carbaguanine (R09978, EC 6.3.4.20). Catalysed by 7-cyano-7-deazaguanine synthase: queC (JXR92_015120).
(8) 7-Cyano-7-carbaguanine <=> 7-Aminomethyl-7-carbaguanine. 7-Aminomethyl-7-carbaguanine + 2 NADP+ <=> 7-Cyano-7-carbaguanine + 2 NADPH + 2 H+ (R07605, EC 1.7.1.13). Catalysed by 7-cyano-7-deazaguanine reductase: queF (JXR92_015115).

Reaction sequence 11:
(1) L-Glutamine <=> Carbamoyl phosphate. 2 ATP + L-Glutamine + HCO3- + H2O <=> 2 ADP + Orthophosphate + L-Glutamate + Carbamoyl phosphate (R00575, EC 6.3.5.5). Catalysed by carbamoyl-phosphate synthase large subunit: carB (JXR92_001100), carB (JXR92_013790); carbamoyl-phosphate synthase small subunit: carA (JXR92_013795).
(2) Carbamoyl phosphate <=> N-Carbamoyl-L-aspartate. Carbamoyl phosphate + L-Aspartate <=> Orthophosphate + N-Carbamoyl-L-aspartate (R01397, EC 2.1.3.2). Catalysed by aspartate carbamoyltransferase catalytic subunit: pyrB (JXR92_012670); aspartate carbamoyltransferase regulatory subunit: pyrI (JXR92_012665).
(3) N-Carbamoyl-L-aspartate <=> (S)-Dihydroorotate. (S)-Dihydroorotate + H2O <=> N-Carbamoyl-L-aspartate (R01993, EC 3.5.2.3). Catalysed by dihydroorotase: JXR92_009805.
(4) (S)-Dihydroorotate <=> Orotate. (S)-Dihydroorotate + Fumarate <=> Orotate + Succinate (R01867, EC 1.3.98.1). Catalysed by dihydroorotate dehydrogenase (fumarate): JXR92_014825. Alternatively: (S)-Dihydroorotate + NAD+ <=> Orotate + H+ + NADH (R01869, EC 1.3.1.14). Catalysed by dihydroorotate dehydrogenase electron transfer subunit: JXR92_013365; dihydroorotate dehydrogenase (NAD+) catalytic subunit: JXR92_013370.
(5) Orotate + 5-Phospho-alpha-D-ribose 1-diphosphate <=> Orotidine 5'-phosphate. Orotidine 5'-phosphate + Diphosphate <=> Orotate + 5-Phospho-alpha-D-ribose 1-diphosphate (R01870, EC 2.4.2.10). Catalysed by orotate phosphoribosyltransferase: pyrE (JXR92_001885).
(6) Orotidine 5'-phosphate <=> UMP. Orotidine 5'-phosphate <=> UMP + CO2 (R00965, EC 4.1.1.23). Catalysed by orotidine-5'-phosphate decarboxylase: pyrF (JXR92_007630).

Reaction sequence 12:
(1) Oxaloacetate + Acetyl-CoA <=> Citrate. Citrate + CoA <=> Acetyl-CoA + H2O + Oxaloacetate (R00351, EC 2.3.3.1, 2.3.3.5). Catalysed by citrate synthase: JXR92_017175.
(2) Citrate <=> Isocitrate. Citrate <=> cis-Aconitate + H2O (R01325, EC 4.2.1.3). Catalysed by aconitate hydratase: JXR92_017185. Then: Isocitrate <=> cis-Aconitate + H2O (R01900, EC 4.2.1.3). Catalysed by aconitate hydratase: JXR92_017185. Alternatively: Citrate <=> Isocitrate (R01324, EC 4.2.1.3). Catalysed by aconitate hydratase: JXR92_017185.
(3) Isocitrate <=> 2-Oxoglutarate. Isocitrate + NADP+ <=> Oxalosuccinate + NADPH + H+ (R01899, EC 1.1.1.42). Catalysed by isocitrate dehydrogenase: icd (JXR92_017180). Then: Oxalosuccinate <=> 2-Oxoglutarate + CO2 (R00268, EC 1.1.1.42). Catalysed by isocitrate dehydrogenase: icd. Alternatively: Isocitrate + NADP+ <=> 2-Oxoglutarate + CO2 + NADPH + H+ (R00267, EC 1.1.1.42). Catalysed by isocitrate dehydrogenase: icd.

Reaction sequence 13:
(1) Chorismate <=> Anthranilate. Chorismate + Ammonia <=> Anthranilate + Pyruvate + H2O (R00985, EC 4.1.3.27). Catalysed by anthranilate synthase component I: JXR92_013980; anthranilate synthase component II: JXR92_013985. Alternatively: Chorismate + L-Glutamine <=> Anthranilate + Pyruvate + L-Glutamate (R00986, EC 4.1.3.27). Catalysed by anthranilate synthase component I: JXR92_013980; anthranilate synthase component II: JXR92_013985.
(2) Anthranilate <=> N-(5-Phospho-D-ribosyl)anthranilate. N-(5-Phospho-D-ribosyl)anthranilate + Diphosphate <=> Anthranilate + 5-Phospho-alpha-D-ribose 1-diphosphate (R01073, EC 2.4.2.18). Catalysed by anthranilate phosphoribosyltransferase: trpD (JXR92_013990).
(3) N-(5-Phospho-D-ribosyl)anthranilate <=> 1-(2-Carboxyphenylamino)-1-deoxy-D-ribulose 5-phosphate (R03509, EC 5.3.1.24). Catalysed by phosphoribosylanthranilate isomerase: JXR92_014000.
(4) 1-(2-Carboxyphenylamino)-1-deoxy-D-ribulose 5-phosphate <=> Indoleglycerol phosphate. 1-(2-Carboxyphenylamino)-1-deoxy-D-ribulose 5-phosphate <=> Indoleglycerol phosphate + CO2 + H2O (R03508, EC 4.1.1.48). Catalysed by indole-3-glycerol phosphate synthase: trpC (JXR92_013995).
(5) Indoleglycerol phosphate <=> L-Tryptophan. L-Serine + Indoleglycerol phosphate <=> L-Tryptophan + D-Glyceraldehyde 3-phosphate + H2O (R02722, EC 4.2.1.20). Catalysed by tryptophan synthase alpha chain: trpA (JXR92_014005); tryptophan synthase beta chain: trpB (JXR92_013975); tryptophan synthase beta chain: JXR92_015760.

Reaction sequence 14:
(1) L-Aspartate <=> Iminoaspartate. L-Aspartate + Oxygen <=> Iminoaspartate + Hydrogen peroxide (R00481, EC 1.4.3.16). Catalysed by L-aspartate oxidase: nadB (JXR92_004230).
(2) Iminoaspartate <=> Quinolinate. Quinolinate + 2 H2O + Orthophosphate <=> Iminoaspartate + Glycerone phosphate (R04292, EC 2.5.1.72). Catalysed by quinolinate synthase: nadA (JXR92_004295).
(3) Quinolinate <=> Nicotinate D-ribonucleotide. Nicotinate D-ribonucleotide + Diphosphate + CO2 <=> Quinolinate + 5-Phospho-alpha-D-ribose 1-diphosphate (R03348, EC 2.4.2.19). Catalysed by nicotinate-nucleotide pyrophosphorylase (carboxylating): nadC (JXR92_014575).
(4) Nicotinate D-ribonucleotide <=> Deamino-NAD+. ATP + Nicotinate D-ribonucleotide <=> Diphosphate + Deamino-NAD+ (R03005, EC 2.7.7.18). Catalysed by nicotinate-nucleotide adenylyltransferase: JXR92_016780.
(5) Deamino-NAD+ <=> NAD+. ATP + Deamino-NAD+ + L-Glutamine + H2O <=> AMP + Diphosphate + NAD+ + L-Glutamate (R00257, EC 6.3.5.1). Catalysed by NAD+ synthase (glutamine-hydrolysing): JXR92_010090.

Reaction sequence 15:
(1) L-Valine <=> 3-Methyl-2-oxobutanoic acid. Reaction R01214 (JXR92_000870), as in step 5 of reaction sequence 4.
(2) 3-Methyl-2-oxobutanoic acid <=> 2-Dehydropantoate. 5,10-Methylenetetrahydrofolate + 3-Methyl-2-oxobutanoic acid + H2O <=> Tetrahydrofolate + 2-Dehydropantoate (R01226, EC 2.1.2.11). Catalysed by 3-methyl-2-oxobutanoate hydroxymethyltransferase: panB (JXR92_013570).
(3) 2-Dehydropantoate <=> (R)-Pantoate. (R)-Pantoate + NADP+ <=> 2-Dehydropantoate + NADPH + H+ (R02472, EC 1.1.1.169). Catalysed by 2-dehydropantoate 2-reductase: JXR92_004500.
(4) New starting compound: L-Aspartate <=> beta-Alanine. L-Aspartate <=> beta-Alanine + CO2 (R00489, EC 4.1.1.11, 4.1.1.15). Catalysed by aspartate 1-decarboxylase: JXR92_007950; glutamate decarboxylase: JXR92_014520.
(5) (R)-Pantoate + beta-Alanine <=> Pantothenate. ATP + (R)-Pantoate + beta-Alanine <=> AMP + Diphosphate + Pantothenate (R02473, EC 6.3.2.1). Catalysed by pantoate--beta-alanine ligase: panC (JXR92_007945).

Reaction sequence 16:
(1) Pantothenate <=> D-4'-Phosphopantothenate. ATP + Pantothenate <=> ADP + D-4'-Phosphopantothenate (R03018, EC 2.7.1.33). Catalysed by type III pantothenate kinase: JXR92_016395; type II pantothenate kinase: coaW (JXR92_016525).
(2) D-4'-Phosphopantothenate <=> (R)-4'-Phosphopantothenoyl-L-cysteine. CTP + D-4'-Phosphopantothenate + L-Cysteine <=> CMP + Diphosphate + (R)-4'-Phosphopantothenoyl-L-cysteine (R04231, EC 6.3.2.5). Catalysed by phosphopantothenoylcysteine decarboxylase / phosphopantothenate---cysteine ligase: coaBC (JXR92_014865).
(3) (R)-4'-Phosphopantothenoyl-L-cysteine <=> Pantetheine 4'-phosphate. (R)-4'-Phosphopantothenoyl-L-cysteine <=> Pantetheine 4'-phosphate + CO2 (R03269, EC 4.1.1.36). Catalysed by phosphopantothenoylcysteine decarboxylase / phosphopantothenate---cysteine ligase: coaBC.
(4) Pantetheine 4'-phosphate <=> Dephospho-CoA. ATP + Pantetheine 4'-phosphate <=> Diphosphate + Dephospho-CoA (R03035, EC 2.7.7.3). Catalysed by pantetheine-phosphate adenylyltransferase: coaD (JXR92_003495).
(5) Dephospho-CoA <=> CoA. ATP + Dephospho-CoA <=> ADP + CoA (R00130, EC 2.7.1.24). Catalysed by dephospho-CoA kinase: coaE (JXR92_015920).

Reaction sequence 17:
(1) Pimeloyl-[acyl-carrier protein] <=> 8-Amino-7-oxononanoate. Pimeloyl-[acyl-carrier protein] + L-Alanine <=> 8-Amino-7-oxononanoate + Acyl-carrier protein + CO2 (R10124, EC 2.3.1.47). Catalysed by 8-amino-7-oxononanoate synthase: JXR92_013260, JXR92_014320.
(2) New starting compound: Pimeloyl-CoA <=> 8-Amino-7-oxononanoate. Pimeloyl-CoA + L-Alanine <=> 8-Amino-7-oxononanoate + CoA + CO2 (R03210, EC 2.3.1.47). Catalysed by 8-amino-7-oxononanoate synthase: JXR92_013260, JXR92_014320.
(3) 8-Amino-7-oxononanoate <=> 7,8-Diaminononanoate. S-Adenosyl-L-methionine + 8-Amino-7-oxononanoate <=> S-Adenosyl-4-methylthio-2-oxobutanoate + 7,8-Diaminononanoate (R03231, EC 2.6.1.62). Catalysed by adenosylmethionine---8-amino-7-oxononanoate aminotransferase: bioA (JXR92_014315).
(4) 7,8-Diaminononanoate <=> Dethiobiotin. ATP + 7,8-Diaminononanoate + CO2 <=> ADP + Orthophosphate + Dethiobiotin (R03182, EC 6.3.3.3). Catalysed by dethiobiotin synthetase: bioD (JXR92_014335).
(5) Dethiobiotin <=> Biotin. Dethiobiotin + Sulfur donor + 2 S-Adenosyl-L-methionine + 2 e- + 2 H+ <=> Biotin + 2 L-Methionine + 2 5'-Deoxyadenosine (R01078, EC 2.8.1.6). Catalysed by biotin synthase: hydE (JXR92_011900).

Reaction sequence 18:
(1) D-Galacturonate <=> D-Tagaturonate (R01983, EC 5.3.1.12). Catalysed by glucuronate isomerase: uxaC (JXR92_013125).
(2) D-Tagaturonate <=> D-Altronate. D-Altronate + NAD+ <=> D-Tagaturonate + NADH + H+ (R02555, EC 1.1.1.58). Catalysed by tagaturonate reductase: JXR92_013135.
(3) D-Altronate <=> 2-Dehydro-3-deoxy-D-gluconate. D-Altronate <=> 2-Dehydro-3-deoxy-D-gluconate + H2O (R01540, EC 4.2.1.7). Catalysed by altronate hydrolase: JXR92_014145.
(4) 2-Dehydro-3-deoxy-D-gluconate <=> 2-Dehydro-3-deoxy-6-phospho-D-gluconate. ATP + 2-Dehydro-3-deoxy-D-gluconate <=> ADP + 2-Dehydro-3-deoxy-6-phospho-D-gluconate (R01541, EC 2.7.1.45). Catalysed by 2-dehydro-3-deoxygluconokinase: JXR92_014135.
(5) 2-Dehydro-3-deoxy-6-phospho-D-gluconate <=> Pyruvate + D-Glyceraldehyde 3-phosphate. 2-Dehydro-3-deoxy-6-phospho-D-gluconate <=> D-Glyceraldehyde 3-phosphate + Pyruvate (R05605, EC 4.1.2.14). Catalysed by 2-dehydro-3-deoxyphosphogluconate aldolase / (4S)-4-hydroxy-2-oxoglutarate aldolase: JXR92_014125.

Reaction sequence 19:
(1) D-Ribulose 5-phosphate <=> D-Arabinose 5-phosphate. D-Arabinose 5-phosphate <=> D-Ribulose 5-phosphate (R01530, EC 5.3.1.13). Catalysed by arabinose-5-phosphate isomerase: JXR92_004785.
(2) D-Arabinose 5-phosphate <=> 3-Deoxy-D-manno-octulosonate 8-phosphate. 3-Deoxy-D-manno-octulosonate 8-phosphate + Orthophosphate <=> Phosphoenolpyruvate + D-Arabinose 5-phosphate + H2O (R03254, EC 2.5.1.55). Catalysed by 2-dehydro-3-deoxyphosphooctonate aldolase (KDO 8-P synthase): kdsA (JXR92_008135).
(3) 3-Deoxy-D-manno-octulosonate 8-phosphate <=> 3-Deoxy-D-manno-octulosonate. 3-Deoxy-D-manno-octulosonate 8-phosphate + H2O <=> 3-Deoxy-D-manno-octulosonate + Orthophosphate (R03350, EC 3.1.3.45). Catalysed by 3-deoxy-D-manno-octulosonate 8-phosphate phosphatase (KDO 8-P phosphatase): JXR92_008925.
(4) 3-Deoxy-D-manno-octulosonate <=> CMP-3-deoxy-D-manno-octulosonate. CTP + 3-Deoxy-D-manno-octulosonate <=> Diphosphate + CMP-3-deoxy-D-manno-octulosonate (R03351, EC 2.7.7.38). Catalysed by 3-deoxy-manno-octulosonate cytidylyltransferase (CMP-KDO synthetase): kdsB (JXR92_012685).

Reaction sequence 20:
(1) Tetrahydrofolate <=> 5,10-Methylenetetrahydrofolate. 5,10-Methylenetetrahydrofolate + Glycine + H2O <=> Tetrahydrofolate + L-Serine (R00945, EC 2.1.2.1). Catalysed by glycine hydroxymethyltransferase: JXR92_012650.
(2) 5,10-Methylenetetrahydrofolate <=> 5,10-Methenyltetrahydrofolate. 5,10-Methylenetetrahydrofolate + NADP+ <=> 5,10-Methenyltetrahydrofolate + NADPH (R01220, EC 1.5.1.5). Catalysed by methylenetetrahydrofolate dehydrogenase (NADP+) / methenyltetrahydrofolate cyclohydrolase: folD (JXR92_015235).
(3) 5,10-Methenyltetrahydrofolate <=> 10-Formyltetrahydrofolate. 5,10-Methenyltetrahydrofolate + H2O <=> 10-Formyltetrahydrofolate + H+ (R01655, EC 3.5.4.9). Catalysed by methylenetetrahydrofolate dehydrogenase (NADP+) / methenyltetrahydrofolate cyclohydrolase: folD; methenyltetrahydrofolate cyclohydrolase: JXR92_006185.
(4) 10-Formyltetrahydrofolate <=> Tetrahydrofolate. Tetrahydrofolate + Formate + ATP <=> ADP + Orthophosphate + 10-Formyltetrahydrofolate (R00943, EC 6.3.4.3). Catalysed by formate--tetrahydrofolate ligase: JXR92_012645.

Reaction sequence 21 (genes listed for only part of it):
(1) L-Histidine <=> Urocanate. L-Histidine <=> Urocanate + Ammonia (R01168, EC 4.3.1.3). Catalysed by histidine ammonia-lyase: hutH (JXR92_006190).
(2) Urocanate <=> 4-Imidazolone-5-propanoate. 4-Imidazolone-5-propanoate <=> Urocanate + H2O (R02914, EC 4.2.1.49). Catalysed by urocanate hydratase: JXR92_006170.
(3) 4-Imidazolone-5-propanoate <=> N-Formimino-L-glutamate. 4-Imidazolone-5-propanoate + H2O <=> N-Formimino-L-glutamate (R02288, EC 3.5.2.7). Catalysed by imidazolonepropionase: hutI (JXR92_006180).
(4) N-Formimino-L-glutamate <=> N-Formyl-L-glutamate. Reaction R02286. No gene is listed for this step.
(5) N-Formyl-L-glutamate <=> L-Glutamate. Reaction R00525. No gene is listed for this step.
- Alternative to steps 4-5: N-Formimino-L-glutamate <=> L-Glutamate. 5-Formiminotetrahydrofolate + L-Glutamate <=> Tetrahydrofolate + N-Formimino-L-glutamate (R02287, EC 2.1.2.5). Catalysed by glutamate formiminotransferase / 5-formyltetrahydrofolate cyclo-ligase: ftcD (JXR92_006175).

Reaction sequence 22:
(1) Pyruvate <=> (R)-2-Methylmalate. Acetyl-CoA + Pyruvate + H2O <=> (R)-2-Methylmalate + CoA (R07399, EC 2.3.3.21). Catalysed by (R)-citramalate synthase: JXR92_008475.
(2) (R)-2-Methylmalate <=> 2-Methylmaleate. (R)-2-Methylmalate <=> 2-Methylmaleate + H2O (R03896, EC 4.2.1.35). Catalysed by 3-isopropylmalate/(R)-2-methylmalate dehydratase large subunit: leuC (JXR92_008465); 3-isopropylmalate/(R)-2-methylmalate dehydratase small subunit: leuD (JXR92_008470).
(3) 2-Methylmaleate <=> D-erythro-3-Methylmalate. 2-Methylmaleate + H2O <=> D-erythro-3-Methylmalate (R03898, EC 4.2.1.35). Catalysed by 3-isopropylmalate/(R)-2-methylmalate dehydratase large subunit: leuC; 3-isopropylmalate/(R)-2-methylmalate dehydratase small subunit: leuD.
(4) D-erythro-3-Methylmalate <=> 2-Oxobutanoate. 2-Oxobutanoate + CO2 + NADH + H+ <=> D-erythro-3-Methylmalate + NAD+ (R00994, EC 1.1.1.85). Catalysed by 3-isopropylmalate dehydrogenase: leuB (JXR92_008485).

Reaction sequence 23:
(1) Glycine + Lipoylprotein <=> [Protein]-S8-aminomethyldihydrolipoyllysine + CO2 (R03425, EC 1.4.4.2). Catalysed by glycine cleavage system P protein (glycine dehydrogenase): gcvP (JXR92_010855).
(2) [Protein]-S8-aminomethyldihydrolipoyllysine + Tetrahydrofolate <=> Dihydrolipoylprotein + 5,10-Methylenetetrahydrofolate + Ammonia (R04125, EC 2.1.2.10). Catalysed by glycine cleavage system T protein (aminomethyltransferase): gcvT (JXR92_009555).
(3) Dihydrolipoylprotein <=> Lipoylprotein. Dihydrolipoylprotein + NAD+ <=> Lipoylprotein + NADH + H+ (R03815, EC 1.8.1.4). Catalysed by dihydrolipoyl dehydrogenase: lpdA (JXR92_004015).
(4) From the substrate of step 2: Glycine + Tetrahydrofolate <=> Ammonia + 5,10-Methylenetetrahydrofolate. Glycine + Tetrahydrofolate + NAD+ <=> 5,10-Methylenetetrahydrofolate + Ammonia + CO2 + NADH + H+ (R01221, EC 1.4.1.27). Catalysed by glycine cleavage system P protein (glycine dehydrogenase): gcvP; dihydrolipoyl dehydrogenase: lpdA; glycine cleavage system T protein (aminomethyltransferase): gcvT; glycine cleavage system H protein: gcvH (JXR92_002770).

Reaction sequence 24:
(1) 3-Methyl-2-oxobutanoic acid + Acetyl-CoA <=> alpha-Isopropylmalate. alpha-Isopropylmalate + CoA <=> Acetyl-CoA + 3-Methyl-2-oxobutanoic acid + H2O (R01213, EC 2.3.3.13). Catalysed by 2-isopropylmalate synthase: JXR92_008460.
(2) alpha-Isopropylmalate => (2R,3S)-3-Isopropylmalate. alpha-Isopropylmalate <=> 2-Isopropylmaleate + H2O (R03968, EC 4.2.1.33). Catalysed by 3-isopropylmalate/(R)-2-methylmalate dehydratase large subunit: leuC; 3-isopropylmalate/(R)-2-methylmalate dehydratase small subunit: leuD. Then: (2R,3S)-3-Isopropylmalate <=> 2-Isopropylmaleate + H2O (R04001, EC 4.2.1.33). Catalysed by 3-isopropylmalate/(R)-2-methylmalate dehydratase large subunit: leuC; 3-isopropylmalate/(R)-2-methylmalate dehydratase small subunit: leuD.
(3) (2R,3S)-3-Isopropylmalate <=> 4-Methyl-2-oxopentanoate. (2R,3S)-3-Isopropylmalate + NAD+ <=> (2S)-2-Isopropyl-3-oxosuccinate + NADH + H+ (R04426, EC 1.1.1.85). Catalysed by 3-isopropylmalate dehydrogenase: leuB. Then: 4-Methyl-2-oxopentanoate + CO2 <=> (2S)-2-Isopropyl-3-oxosuccinate (R01652). Non-enzymatic.

Reaction sequence 25 (genes listed for only part of it):
(1) Pyruvate + Thiamin diphosphate => 2-(alpha-Hydroxyethyl)thiamine diphosphate. Pyruvate + Thiamin diphosphate <=> 2-(alpha-Hydroxyethyl)thiamine diphosphate + CO2 (R00014, EC 2.2.1.6). Catalysed by acetolactate synthase I/II/III large subunit: ilvB; acetolactate synthase I/III small subunit: ilvN.
(2) 2-(alpha-Hydroxyethyl)thiamine diphosphate + Enzyme N6-(lipoyl)lysine => [Dihydrolipoyllysine-residue acetyltransferase] S-acetyldihydrolipoyllysine + Thiamin diphosphate. Reaction R03270. No gene is listed for this step.
(3) [Dihydrolipoyllysine-residue acetyltransferase] S-acetyldihydrolipoyllysine => Acetyl-CoA + Enzyme N6-(dihydrolipoyl)lysine. Reaction R02569. No gene is listed for this step.
- Alternative to steps 1-3: Pyruvate <=> Acetyl-CoA. Pyruvate + CoA + NAD+ <=> Acetyl-CoA + CO2 + NADH + H+ (R00209, EC 1.2.1.104). Catalysed by dihydrolipoyl dehydrogenase: lpdA. Alternatively: 2 Reduced ferredoxin + Acetyl-CoA + CO2 + 2 H+ <=> 2 Oxidized ferredoxin + Pyruvate + CoA (R01196, EC 1.2.7.1, 1.2.7.11). Catalysed by 2-oxoglutarate/2-oxoacid ferredoxin oxidoreductase subunit alpha: JXR92_003090, JXR92_010120; 2-oxoglutarate/2-oxoacid ferredoxin oxidoreductase subunit beta: JXR92_003095, JXR92_010110; pyruvate-ferredoxin/flavodoxin oxidoreductase: nifJ (JXR92_008675). Alternatively: Pyruvate + CoA + Oxidized flavodoxin <=> Acetyl-CoA + CO2 + Reduced flavodoxin (R10866, EC 1.2.8.1). Catalysed by pyruvate-ferredoxin/flavodoxin oxidoreductase: nifJ.
(4) Enzyme N6-(dihydrolipoyl)lysine <=> Enzyme N6-(lipoyl)lysine. Enzyme N6-(dihydrolipoyl)lysine + NAD+ <=> Enzyme N6-(lipoyl)lysine + NADH + H+ (R07618, EC 1.8.1.4). Catalysed by dihydrolipoyl dehydrogenase: lpdA.

Reaction sequence 26:
(1) D-Glucose 1-phosphate <=> dTDP-glucose. dTTP + D-Glucose 1-phosphate <=> Diphosphate + dTDP-glucose (R02328, EC 2.7.7.24). Catalysed by glucose-1-phosphate thymidylyltransferase: rfbA (JXR92_016925).
(2) dTDP-glucose <=> dTDP-4-oxo-6-deoxy-D-glucose. dTDP-glucose <=> dTDP-4-oxo-6-deoxy-D-glucose + H2O (R06513, EC 4.2.1.46). Catalysed by dTDP-glucose 4,6-dehydratase: rfbB (JXR92_016920).
(3) dTDP-4-oxo-6-deoxy-D-glucose <=> dTDP-4-dehydro-beta-L-rhamnose (R06514, EC 5.1.3.13). Catalysed by dTDP-4-dehydrorhamnose 3,5-epimerase: rfbC (JXR92_013155).
(4) dTDP-4-dehydro-beta-L-rhamnose <=> dTDP-L-rhamnose. dTDP-L-rhamnose + NADP+ <=> dTDP-4-dehydro-beta-L-rhamnose + NADPH + H+ (R02777, EC 1.1.1.133). Catalysed by dTDP-4-dehydrorhamnose reductase: rfbD (JXR92_008760), JXR92_012605.

Reaction sequence 27:
(1) Octanoyl-[acp] <=> [Lipoyl-carrier protein E2]-N6-octanoyl-L-lysine. Octanoyl-[acp] + Lipoyl-carrier protein E2 <=> [Lipoyl-carrier protein E2]-N6-octanoyl-L-lysine + Acyl-carrier protein (R12427, EC 2.3.1.181). Catalysed by lipoyl(octanoyl) transferase: lipB (JXR92_010900).
(2) [Lipoyl-carrier protein E2]-N6-octanoyl-L-lysine <=> Enzyme N6-(dihydrolipoyl)lysine. [Lipoyl-carrier protein E2]-N6-octanoyl-L-lysine + [Fe-S] cluster scaffold protein carrying a [4Fe-4S]2+ cluster + 2 S-Adenosyl-L-methionine + 2 Reduced [2Fe-2S] ferredoxin + 8 H+ <=> Enzyme N6-(dihydrolipoyl)lysine + [Fe-S] cluster scaffold protein + 2 Hydrogen sulfide + 4 Fe2+ + 2 L-Methionine + 2 5'-Deoxyadenosine + 2 Oxidized [2Fe-2S] ferredoxin (R12423, EC 2.8.1.8). Catalysed by lipoyl synthase: lipA (JXR92_007370).
(3) From the substrate of step 1: Octanoyl-[acp] <=> [Glycine cleavage system H]-N6-octanoyl-L-lysine. Octanoyl-[acp] + Glycine cleavage system H <=> [Glycine cleavage system H]-N6-octanoyl-L-lysine + Acyl-carrier protein (R12428, EC 2.3.1.181). Catalysed by lipoyl(octanoyl) transferase: lipB.
(4) [Glycine cleavage system H]-N6-octanoyl-L-lysine <=> Dihydrolipoylprotein. [Glycine cleavage system H]-N6-octanoyl-L-lysine + [Fe-S] cluster scaffold protein carrying a [4Fe-4S]2+ cluster + 2 S-Adenosyl-L-methionine + 2 Reduced [2Fe-2S] ferredoxin + 8 H+ <=> Dihydrolipoylprotein + [Fe-S] cluster scaffold protein + 2 Hydrogen sulfide + 4 Fe2+ + 2 L-Methionine + 2 5'-Deoxyadenosine + 2 Oxidized [2Fe-2S] ferredoxin (R12424, EC 2.8.1.8). Catalysed by lipoyl synthase: lipA.

Reaction sequence 28:
(1) UDP-N-acetyl-alpha-D-glucosamine <=> UDP-2-acetamido-2,6-dideoxy-beta-L-arabino-hexos-4-ulose. UDP-N-acetyl-alpha-D-glucosamine <=> UDP-2-acetamido-2,6-dideoxy-beta-L-arabino-hexos-4-ulose + H2O (R09697, EC 4.2.1.115). Catalysed by UDP-N-acetylglucosamine 4,6-dehydratase: pseB (JXR92_011935), JXR92_012455.
(2) UDP-2-acetamido-2,6-dideoxy-beta-L-arabino-hexos-4-ulose <=> UDP-2-acetamido-2,6-dideoxy-beta-L-lyxo-4-hexulose (R12553, EC 1.1.1.367). Catalysed by UDP-2-acetamido-2,6-beta-L-arabino-hexul-4-ose reductase: JXR92_012460.
(3) UDP-2-acetamido-2,6-dideoxy-beta-L-lyxo-4-hexulose <=> UDP-2-acetamido-2,6-dideoxy-beta-L-talose. UDP-2-acetamido-2,6-dideoxy-beta-L-lyxo-4-hexulose + NADPH + H+ <=> UDP-2-acetamido-2,6-dideoxy-beta-L-talose + NADP+ (R12552, EC 1.1.1.367). Catalysed by UDP-2-acetamido-2,6-beta-L-arabino-hexul-4-ose reductase: JXR92_012460.
(4) UDP-2-acetamido-2,6-dideoxy-beta-L-talose <=> UDP-N-acetyl-beta-L-fucosamine (R10676, EC 5.1.3.28). Catalysed by UDP-N-acetyl-L-fucosamine synthase: wecB (JXR92_012465).

Reaction sequence 29:
(1) 3-Phospho-D-glycerate <=> 3-Phosphonooxypyruvate. 3-Phospho-D-glycerate + NAD+ <=> 3-Phosphonooxypyruvate + NADH + H+ (R01513, EC 1.1.1.95). Catalysed by D-3-phosphoglycerate dehydrogenase / 2-oxoglutarate reductase: JXR92_010780.
(2) 3-Phosphonooxypyruvate <=> O-Phospho-L-serine. O-Phospho-L-serine + 2-Oxoglutarate <=> 3-Phosphonooxypyruvate + L-Glutamate (R04173, EC 2.6.1.52). Catalysed by phosphoserine aminotransferase: serC (JXR92_010775).
(3) O-Phospho-L-serine <=> L-Serine. O-Phospho-L-serine + H2O <=> L-Serine + Orthophosphate (R00582, EC 3.1.3.3). Catalysed by phosphoserine phosphatase: serB (JXR92_013175).

Reaction sequence 30:
(1) L-Glutamate <=> L-Glutamyl 5-phosphate. ATP + L-Glutamate <=> ADP + L-Glutamyl 5-phosphate (R00239, EC 2.7.2.11). Catalysed by glutamate 5-kinase: proB (JXR92_001940).
(2) L-Glutamyl 5-phosphate <=> L-Glutamate 5-semialdehyde. L-Glutamate 5-semialdehyde + Orthophosphate + NADP+ <=> L-Glutamyl 5-phosphate + NADPH + H+ (R03313, EC 1.2.1.41). Catalysed by glutamate-5-semialdehyde dehydrogenase: JXR92_001945.
(3) L-Glutamate 5-semialdehyde <=> (S)-1-Pyrroline-5-carboxylate. L-Glutamate 5-semialdehyde <=> (S)-1-Pyrroline-5-carboxylate + H2O (R03314). Non-enzymatic.
(4) (S)-1-Pyrroline-5-carboxylate <=> L-Proline. L-Proline + NADP+ <=> (S)-1-Pyrroline-5-carboxylate + NADPH + H+ (R01251, EC 1.5.1.2). Catalysed by pyrroline-5-carboxylate reductase: proC (JXR92_001845).

Reaction sequence 31:
(1) Phosphatidate <=> CDP-diacylglycerol. CTP + Phosphatidate <=> Diphosphate + CDP-diacylglycerol (R01799, EC 2.7.7.41). Catalysed by phosphatidate cytidylyltransferase: JXR92_007125.
(2) CDP-diacylglycerol <=> Phosphatidylserine. CDP-diacylglycerol + L-Serine <=> CMP + Phosphatidylserine (R01800, EC 2.7.8.8). Catalysed by CDP-diacylglycerol---serine O-phosphatidyltransferase: pssA (JXR92_006920).
(3) Phosphatidylserine <=> Phosphatidylethanolamine. Phosphatidylserine <=> Phosphatidylethanolamine + CO2 (R02055, EC 4.1.1.65). Catalysed by phosphatidylserine decarboxylase: JXR92_006925.

Reaction sequence 32:
(1) D-Fructose 6-phosphate <=> D-Mannose 6-phosphate. D-Mannose 6-phosphate <=> D-Fructose 6-phosphate (R00772, EC 5.3.1.8). Catalysed by mannose-6-phosphate isomerase: JXR92_010195.
(2) D-Mannose 6-phosphate <=> D-Mannose 1-phosphate (R01818, EC 5.4.2.8). Catalysed by phosphomannomutase: glmM (JXR92_000230).
(3) D-Mannose 1-phosphate <=> GDP-mannose. GTP + D-Mannose 1-phosphate <=> Diphosphate + GDP-mannose (R00885, EC 2.7.7.13). Catalysed by mannose-1-phosphate guanylyltransferase: JXR92_005340.

Reaction sequence 33:
(1) L-Serine <=> O-Acetyl-L-serine. L-Serine + Acetyl-CoA <=> O-Acetyl-L-serine + CoA (R00586, EC 2.3.1.30). Catalysed by serine O-acetyltransferase: JXR92_003605.
(2) O-Acetyl-L-serine + Hydrogen sulfide <=> L-Cysteine. O-Acetyl-L-serine + Hydrogen sulfide <=> L-Cysteine + Acetate (R00897, EC 2.5.1.47). Catalysed by cysteine synthase: cysK (JXR92_003600), cysK (JXR92_008490).

Reaction sequence 34:
(1) Acetyl-CoA <=> Acetyl phosphate. Acetyl-CoA + Orthophosphate <=> CoA + Acetyl phosphate (R00230, EC 2.3.1.8). Catalysed by phosphate acetyltransferase: pta (JXR92_002035).
(2) Acetyl phosphate <=> Acetate. ATP + Acetate <=> ADP + Acetyl phosphate (R00315, EC 2.7.2.1). Catalysed by acetate kinase: JXR92_002030.

Reaction sequence 35:
(1) (S)-Malate <=> Pyruvate + CO2. (S)-Malate + NADP+ <=> Pyruvate + CO2 + NADPH + H+ (R00216, EC 1.1.1.40). Catalysed by malate dehydrogenase (oxaloacetate-decarboxylating)(NADP+): JXR92_016700.
(2) Pyruvate <=> Phosphoenolpyruvate. ATP + Pyruvate + Orthophosphate <=> AMP + Phosphoenolpyruvate + Diphosphate (R00206, EC 2.7.9.1). Catalysed by pyruvate, orthophosphate dikinase: ppdK (JXR92_011235).

Reaction sequence 36:
(1) Starch <=> D-Glucose 1-phosphate. Starch + Orthophosphate <=> Amylose + D-Glucose 1-phosphate (R02111, EC 2.4.1.1). Catalysed by glycogen phosphorylase: glgP (JXR92_001405), JXR92_014205; 4-alpha-glucanotransferase: JXR92_000020; pullulanase: pulA (JXR92_009040).
(2) D-Glucose 1-phosphate <=> D-Glucose 6-phosphate (R08639, EC 5.4.2.2). Catalysed by phosphoglucomutase: JXR92_014495.

Reaction sequence 37:
(1) GDP-mannose <=> GDP-4-dehydro-6-deoxy-D-mannose. GDP-mannose <=> GDP-4-dehydro-6-deoxy-D-mannose + H2O (R00888, EC 4.2.1.47). Catalysed by GDPmannose 4,6-dehydratase: gmd (JXR92_010545).
(2) GDP-4-dehydro-6-deoxy-D-mannose <=> GDP-L-fucose. GDP-L-fucose + NADP+ <=> GDP-4-dehydro-6-deoxy-D-mannose + NADPH + H+ (R05692, EC 1.1.1.271). Catalysed by GDP-L-fucose synthase: JXR92_010540.

Reaction sequence 38 (genes listed for only part of it):
(1) Acetyl-CoA + Oxaloacetate <=> Citrate. Reaction R00351 (JXR92_017175), as in step 1 of reaction sequence 12.
(2) Citrate <=> Isocitrate. Reaction R01325 (JXR92_017185), as in step 2 of reaction sequence 12. Then: Reaction R01900 (JXR92_017185), as in step 2 of reaction sequence 12. Alternatively: Reaction R01324 (JXR92_017185), as in step 2 of reaction sequence 12.
(3) Isocitrate <=> 2-Oxoglutarate. Reaction R01899 (icd), as in step 3 of reaction sequence 12. Then: Reaction R00268 (icd), as in step 3 of reaction sequence 12. Alternatively: Reaction R00267 (icd), as in step 3 of reaction sequence 12.
(4) 2-Oxoglutarate + Enzyme N6-(lipoyl)lysine => [Dihydrolipoyllysine-residue succinyltransferase] S-succinyldihydrolipoyllysine. Reaction R00621 then R03316 or R01700. No gene is listed for this step.
(5) [Dihydrolipoyllysine-residue succinyltransferase] S-succinyldihydrolipoyllysine => Succinyl-CoA + Enzyme N6-(dihydrolipoyl)lysine. Reaction R02570. No gene is listed for this step.
(6) Enzyme N6-(dihydrolipoyl)lysine <=> Enzyme N6-(lipoyl)lysine. Reaction R07618 (lpdA), as in step 4 of reaction sequence 25.
- Alternative to steps 4-5: 2-Oxoglutarate <=> Succinyl-CoA. 2 Reduced ferredoxin + Succinyl-CoA + CO2 + 2 H+ <=> 2 Oxidized ferredoxin + 2-Oxoglutarate + CoA (R01197, EC 1.2.7.11, 1.2.7.3). Catalysed by 2-oxoglutarate/2-oxoacid ferredoxin oxidoreductase subunit alpha: JXR92_003090, JXR92_010120; 2-oxoglutarate/2-oxoacid ferredoxin oxidoreductase subunit beta: JXR92_003095, JXR92_010110; 2-oxoglutarate ferredoxin oxidoreductase subunit delta: JXR92_010125; 2-oxoglutarate ferredoxin oxidoreductase subunit gamma: JXR92_010105.
(7) Succinyl-CoA <=> Succinate. Reaction R00405 or R00432 or R00727 or R10343. No gene is listed for this step.
(8) Succinate <=> Fumarate. Quinone + Succinate <=> Hydroquinone + Fumarate (R02164, EC 1.3.5.1). Catalysed by succinate dehydrogenase flavoprotein subunit: JXR92_003520; succinate dehydrogenase iron-sulfur subunit: JXR92_003525; succinate dehydrogenase cytochrome b subunit: JXR92_003515.
(9) Fumarate <=> (S)-Malate. (S)-Malate <=> Fumarate + H2O (R01082, EC 4.2.1.2). Catalysed by fumarate hydratase, class I: JXR92_006780.
(10) (S)-Malate <=> Oxaloacetate. (S)-Malate + NAD+ <=> Oxaloacetate + NADH + H+ (R00342, EC 1.1.1.37). Catalysed by malate dehydrogenase: mdh (JXR92_000805), JXR92_001800.

Reaction sequence 39:
(1) 5-Phospho-alpha-D-ribose 1-diphosphate + L-Glutamine <=> 5-Phosphoribosylamine. 5-Phosphoribosylamine + Diphosphate + L-Glutamate <=> L-Glutamine + 5-Phospho-alpha-D-ribose 1-diphosphate + H2O (R01072, EC 2.4.2.14). Catalysed by amidophosphoribosyltransferase: JXR92_009545, JXR92_013800.
(2) 5-Phosphoribosylamine <=> 5'-Phosphoribosylglycinamide. ATP + 5-Phosphoribosylamine + Glycine <=> ADP + Orthophosphate + 5'-Phosphoribosylglycinamide (R04144, EC 6.3.4.13). Catalysed by phosphoribosylamine---glycine ligase: purD (JXR92_003620).
(3) 5'-Phosphoribosylglycinamide <=> 5'-Phosphoribosyl-N-formylglycinamide. 10-Formyltetrahydrofolate + 5'-Phosphoribosylglycinamide <=> Tetrahydrofolate + 5'-Phosphoribosyl-N-formylglycinamide (R04325, EC 2.1.2.2). Catalysed by phosphoribosylglycinamide formyltransferase 1: purN (JXR92_005005). Alternatively: Formate + ATP + 5'-Phosphoribosylglycinamide <=> ADP + Orthophosphate + 5'-Phosphoribosyl-N-formylglycinamide (R06974, EC 6.3.1.21). Catalysed by phosphoribosylglycinamide formyltransferase 2: purT (JXR92_013545).
(4) 5'-Phosphoribosyl-N-formylglycinamide <=> 2-(Formamido)-N1-(5'-phosphoribosyl)acetamidine. ATP + 5'-Phosphoribosyl-N-formylglycinamide + L-Glutamine + H2O <=> ADP + Orthophosphate + 2-(Formamido)-N1-(5'-phosphoribosyl)acetamidine + L-Glutamate (R04463, EC 6.3.5.3). Catalysed by phosphoribosylformylglycinamidine synthase: purL (JXR92_008740).
(5) 2-(Formamido)-N1-(5'-phosphoribosyl)acetamidine <=> Aminoimidazole ribotide. ATP + 2-(Formamido)-N1-(5'-phosphoribosyl)acetamidine <=> ADP + Orthophosphate + Aminoimidazole ribotide (R04208, EC 6.3.3.1). Catalysed by phosphoribosylformylglycinamidine cyclo-ligase: JXR92_007640.

Name of this pathway: Metabolic pathways - Bacteroides parvus
KEGG pathway bhum01100
